Nitrogen metabolism in Schaalia georgiae DSM 6843
Subsystem of 1120942.4 (emmamglass/ProbioticsAndWomensHealth), a genome-scale metabolic model of Schaalia georgiae DSM 6843. It holds 4 reactions and 8 genes.
The model file names no subsystems; reactions are grouped by the subsystem or pathway that their identifiers have in BiGG, VMH, KEGG or MetaCyc, so a group may be only a fragment of its pathway.
Gene identifiers with a prefix, such as soo:FBF35_05250, appear to be sequence matches in KEGG and can belong to other species.

reaction | equation | compartment | EC | gene rule | PMID
ATP:carbamate phosphotransferase | Carbamate + ATP ⇌ ADP + Carbamoylphosphate | cytosol | 2.7.2.2 | soo:FBF35_05250 or afj:AFERRID_18790 or haxi:HAALTHF_04080n or soo:FBF35_05245 | -
reduced ferredoxin:dinitrogen oxidoreductase (ATP-hydrolysing) | N2 + 16 H2O + 16 ATP + 8 Reducedferredoxin ⇌ 16 ADP + 16 Phosphate + 2 NH3 + 6 H+ + 8 Oxidizedferredoxin + H2 | cytosol | 1.18.6.1 | rsq:Rsph17025_0774 | -
Nitrite Reductase (No-Forming) | Nitrite + H+ + Cytochrome c2+ ⇌ NO + H2O + Cytochrome c3+ | cytosol | 1.7.2.1 | bcor:BCOR_1023 or xce:Xcel_1640 or soo:FBF35_09755 | -
Nitric-Oxide:Oxidized Azurin Oxidoreductase | Oxidized azurin + H2O + NO ⇌ Reduced azurin + H+ + Nitrite | cytosol | 1.7.2.1 | bcor:BCOR_1023 or xce:Xcel_1640 or soo:FBF35_09755 | -